1496.17322.PATRIC.KEGGprot.bhi (csbl/cdifficile_diet_interactions): Phenylalanine metabolism
Organism: an organism or community that the file does not name
15 reactions and 37 genes.
The model file names no subsystems; reactions are grouped by the subsystem or pathway that their identifiers have in BiGG, VMH, KEGG or MetaCyc, so a group may be only a fragment of its pathway.
Gene identifiers with a prefix, such as cjj:CJJ81176_1004, appear to be sequence matches in KEGG and can belong to other species.

- Hippurate + H2O <=> Benzoate + Glycine in the cytosol. N-Benzoylglycine amidohydrolase (EC 3.5.1.32), encoded by cjj:CJJ81176_1004 or ngl:RG1141_CH37520 or bage:BADSM9389_38660 or avi:Avi_5199 or aro:B0909_25700 or ear:CCG31310 or bapi:BBC0122_000750 or ngg:RG540_CH38170 or aak:AA2016_6286 or rtr:RTCIAT899_PC04550 or moi:MOVS_09465 or cpau:EHF44_05290.
- L-Glutamate + Phenylpyruvate <=> 2-Oxoglutarate + L-Phenylalanine in the cytosol. Phenylalanine Transaminase (EC 2.6.1.1, 2.6.1.5, 2.6.1.57), encoded by cdf:CD630_15490 or cdf:CD630_23820 or cdf:CD630_13390 or cdf:CD630_22000 or cdf:CD630_01070 or mdv:C5Q96_00430 or tep:TepRe1_2041 or pdc:CDIF630_03092.
- O2 + L-Phenylalanine => 2-Phenylacetamide + H2O + CO2 in the cytosol. L-Phenylalanine:oxygen 2-oxidoreductase (decarboxylating) (EC 1.11.1.21, 1.11.1.7, 1.13.12.9), no gene assigned.
- 2-Phenylacetamide + H2O + H+ <=> NH3 + PACT in the cytosol. 2-phenylacetamide amidohydrolase (EC 3.5.1.4), encoded by vei:Veis_0353 or fbt:D770_25305 or lagg:B0E33_10030.
- PACT + ATP + CoA => Phenylacetyl-CoA + PPi + AMP + 2 H+ in the cytosol. Phenylacetate-Coa Ligase (EC 6.2.1.30), encoded by dwd:DSCW_47150 or dalk:DSCA_28400 or dba:Dbac_1405.
- NAD + CoA + Acetaldehyde <=> Acetyl-CoA + NADH + H+ in the cytosol. Acetaldehyde Dehydrogenase (Acetylating) (EC 1.2.1.10), encoded by pdc:CDIF630_03250 or cdf:CD630_03340 or cdc:CD196_1792.
- (5Z)-7-carboxy-3-oxohept-5-enoyl-CoA + CoA <=> 5-Carboxy-2-pentenoyl-CoA + Acetyl-CoA in the cytosol. 3-oxo-5,6-dehydrosuberyl-CoA thiolase (EC 2.3.1.16), encoded by nfa:NFA_41970.
- Acetyl-CoA + Succinyl-CoA <=> 3-Oxoadipyl-CoA + CoA in the cytosol. Succinyl-CoA:acetyl-CoA C-acyltransferase (EC 2.3.1.-, 2.3.1.16, 2.3.1.174), no gene assigned.
- (3S)-3-Hydroxyadipyl-CoA + NAD <=> 3-Oxoadipyl-CoA + NADH + H+ in the cytosol. 3-Hydroxyadipyl-Coa Dehydrogenase (EC 1.1.1.157, 1.1.1.35), encoded by cdf:CD630_10580.
- 2-Oxepin-2(3H)-ylideneacetyl-CoA => 2-(1,2-Epoxy-1,2-dihydrophenyl)acetyl-CoA in the cytosol. 2-(1,2-Epoxy-1,2-Dihydrophenyl)Acetyl-Coa Isomerase (EC 5.3.3.18), encoded by nfa:NFA_41970.
- (E)-Cinnamate + NADH + H+ <=> Phenylpropanoate + NAD in the cytosol. Phenylpropanoate:NAD+ delta2-oxidoreductase (EC 1.3.1.31), encoded by twi:Thewi_0323 or tep:TepRe1_1798 or nth:Nther_1022.
- NADH + O2 + H+ + Phenylpropanoate => cis-3-(3-carboxyethyl)-3,5-cyclohexadiene-1,2-diol + NAD in the cytosol. 3-phenylpropanoate,NADH:oxygen oxidoreductase (2,3-hydroxylating) (EC 1.14.12.19), encoded by mten:GWK48_09685.
- NADH + O2 + H+ + (E)-Cinnamate => cis-3-(3-Carboxyethenyl)-3,5-cyclohexadiene-1,2-diol + NAD in the cytosol. trans-Cinnamate,NADH:oxygen oxidoreductase (2,3-hydroxylating) (EC 1.14.12.19), encoded by mten:GWK48_09685.
- O2 + Phenylpyruvate => 2-Hydroxyphenylacetate + CO2 in the cytosol. Phenylpyruvate Dioxygenase (EC 1.13.11.27), encoded by eta:ETA_15010.
- Caffeoyl-CoA + S-Adenosyl-L-methionine <=> Feruloyl-CoA + S-Adenosyl-homocysteine + H+ in the cytosol. Caffeoyl-CoA O-methyltransferase (EC 2.1.1.104), encoded by bce:BC4378.